Lactobacillus rhamnosus GG (Tjmoutinho/Lactobacillus): Ubiquinone and other terpenoid-quinone biosynthesis
Organism: Lacticaseibacillus rhamnosus GG
7 reactions and 6 genes.
The model file names no subsystems; reactions are grouped by the subsystem or pathway that their identifiers have in BiGG, VMH, KEGG or MetaCyc, so a group may be only a fragment of its pathway.

1. L-Tyrosine:2-oxoglutarate aminotransferase (rxn00527_c), EC 2.6.1.1, 2.6.1.5, 2.6.1.57
   2-Oxoglutarate + L-Tyrosine ⇌ L-Glutamate + p-hydroxyphenylpyruvate  (cytosol)
   Genes: (568703_._9_._peg_._1408 or 568703_._9_._peg_._337) or (568703_._9_._peg_._2056 or 568703_._9_._peg_._779) or (568703_._9_._peg_._1353 or 568703_._9_._peg_._1363)

2. S-adenosyl-L-methionine:3-(all-trans-octaprenyl)benzene-1,2-diol 2-O-methyltransferase (rxn03395_c), EC 2.1.1.222
   S-Adenosyl-L-methionine + 2-Octaprenyl-6-hydroxyphenol → S-Adenosyl-homocysteine + H+ + 2-Octaprenyl-6-methoxyphenol  (cytosol)

3. all-trans-octaprenyl-diphosphate:4-hydroxybenzoate 3-octaprenyltransferase (rxn03893_c), EC 2.5.1.-, 2.5.1.39
   4-Hydroxybenzoate + Farnesylfarnesylgeraniol → PPi + H+ + 3-Octaprenyl-4-hydroxybenzoate  (cytosol)

4. 3-octaprenyl-4-hydroxybenzoate carboxy-lyase (rxn03393_c), EC 4.1.1.-
   H+ + 3-Octaprenyl-4-hydroxybenzoate → CO2 + 2-Octaprenylphenol  (cytosol)

5. rxn03397_c, EC 2.1.1.201
   S-Adenosyl-L-methionine + 2-Octaprenyl-6-methoxy-1,4-benzoquinone → S-Adenosyl-homocysteine + H+ + 2-Octaprenyl-3-methyl-6-methoxy-1,4-benzoquinone  (cytosol)

6. 2-Octaprenyl-3-methyl-6-methoxy-1,4-benzoquinone ,NADPH2:oxygen oxidoreductase (rxn04139_c), EC 1.14.13.-
   NADPH + O2 + H+ + 2-Octaprenyl-3-methyl-6-methoxy-1,4-benzoquinone → H2O + NADP + 2-Octaprenyl-3-methyl-5-hydroxy-6-methoxy-1,4-benzoquinone  (cytosol)

7. 3-demethylubiquinone-9 3-o-methyltransferase (rxn11946_c), EC 2.1.1.64
   S-Adenosyl-L-methionine + 2-Octaprenyl-3-methyl-5-hydroxy-6-methoxy-1,4-benzoquinone → S-Adenosyl-homocysteine + H+ + Ubiquinone-8  (cytosol)

Genes: 568703_._9_._peg_._1408, 568703_._9_._peg_._337, 568703_._9_._peg_._2056, 568703_._9_._peg_._779, 568703_._9_._peg_._1353, 568703_._9_._peg_._1363